One subsystem of Path2Models BMID000000140251, a genome-scale metabolic model of Desulfovibrio vulgaris subsp. vulgaris (strain DP4): 8 reactions and 15 genes.
The model assigns no subsystems; reactions are grouped by the KEGG pathway of their KEGG reaction, so a group may be only a fragment of its pathway. Arrows are two-way because the pipeline did not curate directions.

reaction | equation | compartment | EC | gene rule | PMID
ATP:D-glucose 6-phosphotransferase | H(+) + beta-D-glucose 6-phosphate(2-) + ADP <=> ATP + D-glucopyranose | intracellular | 2.7.1.1, 2.7.1.2 | Dvul_1958 | -
dTDP-6-deoxy-L-talose:NADP+ 4-oxidoreductase | H(+) + dTDP-4-dehydro-6-deoxy-L-mannose(2-) + NADPH <=> NADP(+) + dTDP-6-deoxy-beta-L-mannose | intracellular | 1.1.1.133, 1.1.1.134 | Dvul_1705 or MetaCyc_GHS0_1760_MONOMER | -
dTDP-4-dehydro-6-deoxy-D-glucose 3,5-epimerase | dTDP-4-dehydro-6-deoxy-L-mannose(2-) <=> dTDP-4-dehydro-6-deoxy-alpha-D-glucose | intracellular | 5.1.3.13 | Dvul_2266 or Dvul_2887 or MetaCyc_GHS0_2330_MONOMER | -
dTDPglucose 4,6-hydro-lyase | H2O + dTDP-4-dehydro-6-deoxy-alpha-D-glucose <=> dTDP-alpha-D-glucose | intracellular | 4.2.1.46 | Dvul_0782 or Dvul_1704 or MetaCyc_GHS0_1759_MONOMER | -
dTTP:alpha-D-glucose-1-phosphate thymidylyltransferase | H(+) + diphosphate(3-) + dTDP-alpha-D-glucose <=> H(+) + dTTP(3-) + alpha-D-glucose 1-phosphate(2-) | intracellular | 2.7.7.24, 2.7.7.33 | Dvul_2059 or MetaCyc_GHS0_2119_MONOMER | -
alpha-D-Glucose 1-phosphate 1,6-phosphomutase | beta-D-glucose 6-phosphate(2-) <=> alpha-D-glucose 1-phosphate(2-) | intracellular | 5.4.2.2, 5.4.2.5 | Dvul_1648 or Dvul_2278 | -
1D-myo-inositol-3-phosphate lyase (isomerizing) | beta-D-glucose 6-phosphate(2-) <=> 1D-myo-inositol 3-phosphate(2-) | intracellular | 5.5.1.4 | - | -
1D-myo-Inositol 3-phosphate phosphohydrolase | H2O + 1D-myo-inositol 3-phosphate(2-) <=> myo-inositol + phosphate | intracellular | 3.1.3.25 | Dvul_1407 or MetaCyc_GHS0_1452_MONOMER | -

Subsystem: Streptomycin biosynthesis